AGORA2 Blautia nov ERR1203955: Nucleotide salvage pathway
Organism: Blautia nov ERR1203955
4 reactions and 3 genes.

reaction | equation | compartment | EC | gene rule | PMID
Adenine Phosphoribosyltransferase | Adenine + 5-Phospho-alpha-D-ribose 1-diphosphate -> AMP + Diphosphate | cytosol | 2.4.2.7, 2.4.2.8 | ERR1203955.contigs.RAST.CDS.1057 | -
Guanine Phosphoribosyltransferase | Guanine + 5-Phospho-alpha-D-ribose 1-diphosphate -> GMP + Diphosphate | cytosol | 2.4.2.22, 2.4.2.7, 2.4.2.8 | ERR1203955.contigs.RAST.CDS.1611 | -
Hypoxanthine Phosphoribosyltransferase (Hypoxanthine) | Hypoxanthine + 5-Phospho-alpha-D-ribose 1-diphosphate -> IMP + Diphosphate | cytosol | 2.4.2.8 | ERR1203955.contigs.RAST.CDS.1611 | -
uracil phosphoribosyltransferase | 5-Phospho-alpha-D-ribose 1-diphosphate + uracil -> Diphosphate + UMP | cytosol | 2.4.2.9 | unknown gene and ERR1203955.contigs.RAST.CDS.2445 | -

Genes: ERR1203955.contigs.RAST.CDS.1057, ERR1203955.contigs.RAST.CDS.1611, ERR1203955.contigs.RAST.CDS.2445